L_lactis_310 (DriesClose/Validation-PaRMMoSaHN): felinine and 3-methyl-3-sulfanylbutan-1-ol biosynthesis
Organism: an organism or community that the file does not name
7 reactions and 3 genes.

- H2O + L-Cysteine → H+ + Pyruvate + NH3 + H2S in the cytosol. L-Cysteine hydrogen-sulfide-lyase (deaminating; pyruvate-forming) (EC 4.4.1.1, 4.2.1.15), encoded by MAHDIM_00730 or MAHDIM_04655 or MAHDIM_11165.
- H2O + L-Cystine ⇌ Pyruvate + NH3 + Thiocysteine in the cytosol. L-Cystine L-Cysteine-lyase (deaminating) (EC 4.4.1.1, 4.2.1.15), encoded by MAHDIM_00730 or MAHDIM_04655 or MAHDIM_11165.
- H2O + Cystathionine → Pyruvate + NH3 + Homocysteine in the cytosol. Cystathionine L-homocysteine-lyase (deaminating) (EC 4.4.1.13, 4.4.1.6, 4.4.1.8), encoded by MAHDIM_00730 or MAHDIM_04655.
- H2O + Selenocystathionine → Pyruvate + NH3 + Selenohomocysteine in the cytosol. Selenocystathionine L-homocysteine-lyase (deaminating) (EC 4.4.1.13, 4.4.1.6, 4.4.1.8), encoded by MAHDIM_00730 or MAHDIM_04655.
- H2O + H+ + S-Alkyl-L-cysteine → Pyruvate + NH3 + Alkyl thiol in the cytosol. S-Alkyl-L-cysteine alkylthiol-lyase (deaminating) (EC 4.4.1.13, 4.4.1.6, 4.4.1.8), encoded by MAHDIM_00730 or MAHDIM_04655.
- H2O + H+ + S-Aryl-L-cysteine → Pyruvate + NH3 + RSH in the cytosol. RS-CH2-CH(NH3+)COO- thiol-lyase (deaminating) (EC 4.4.1.13, 4.4.1.6, 4.4.1.8), encoded by MAHDIM_00730 or MAHDIM_04655.
- H2O + (2R)-2-azaniumyl-4-{[(2R)-2-azaniumyl-2-carboxylatoethyl]sulfanyl}butanoate → Pyruvate + NH3 + Homocysteine in the cytosol. L-cystathionine L-homocysteine-lyase (deaminating; pyruvate-forming) (EC 4.4.1.13, 4.4.1.6, 4.4.1.8), encoded by MAHDIM_00730 or MAHDIM_04655.